O-Antigen repeat unit biosynthesis - Nocardioides sp. WV_118_6
KEGG pathway nocw00542
Organism: Nocardioides sp. WV_118_6 (Prokaryotes > Bacteria > Actinomycetota > Nocardioides)
Genes are placed on KEGG's reference pathway by orthology. The organism may not use every step.
Only part of this genome's gene assignments is listed here.
Class: Metabolism > Glycan biosynthesis and metabolism

[Genes]
  ABFU82_03535: MraY family glycosyltransferase [K02851; EC 2.7.8.33, 2.7.8.35]
